One subsystem of GCA_042849935.1 (dienerlab/2026_strain_course), a genome-scale metabolic model of an organism or community that the file does not name: 44 reactions and 5 genes.

- (R)-3-Hydroxybutanoyl-[acyl-carrier protein] → H2O + But-2-enoyl-[acyl-carrier protein] in the cytosol. (3R)-3-Hydroxybutanoyl-[acyl-carrier-protein] hydro-lyase (EC 4.2.1.59), encoded by BAABZL010000001_1_87.
- (R)-3-Hydroxyacyl-[acyl-carrier protein] ⇌ H2O + But-2-enoyl-[acyl-carrier protein] in the cytosol. 3-hydroxyacyl-[acyl-carrier-protein] dehydratase (n-C4:0) (EC 4.2.1.59), encoded by BAABZL010000001_1_87.
- D-3-Hydroxyhexanoyl-[acp] ⇌ H2O + (2E)-Hexenoyl-[acp] in the cytosol. (3R)-3-Hydroxybutanoyl-[acyl-carrier-protein] hydro-lyase (EC 2.3.1.85, 2.3.1.86), encoded by BAABZL010000001_1_3649 or BAABZL010000001_1_4392 or BAABZL010000001_1_556 or BAABZL010000001_1_84 or BAABZL010000001_1_87.
- R-3-hydroxypalmitoyl-acyl-carrierprotein- ⇌ H2O + (2E)-Hexadecenoyl-[acp] in the cytosol. (3R)-3-Hydroxypalmitoyl-[acyl-carrier-protein] hydro-lyase (EC 2.3.1.85, 2.3.1.86), encoded by BAABZL010000001_1_3649 or BAABZL010000001_1_4392 or BAABZL010000001_1_556 or BAABZL010000001_1_84 or BAABZL010000001_1_87.
- (R)-3-Hydroxyoctanoyl-[acyl-carrier protein] → H2O + (2E)-Octenoyl-[acp] in the cytosol. (3R)-3-Hydroxybutanoyl-[acyl-carrier-protein] hydro-lyase (EC 2.3.1.85, 2.3.1.86), encoded by BAABZL010000001_1_3649 or BAABZL010000001_1_4392 or BAABZL010000001_1_556 or BAABZL010000001_1_84 or BAABZL010000001_1_87.
- HMA ⇌ H2O + (2E)-Tetradecenoyl-[acp] in the cytosol. (3R)-3-Hydroxypalmitoyl-[acyl-carrier-protein] hydro-lyase (EC 2.3.1.85, 2.3.1.86), encoded by BAABZL010000001_1_3649 or BAABZL010000001_1_4392 or BAABZL010000001_1_556 or BAABZL010000001_1_84 or BAABZL010000001_1_87.
- NADP + R-3-hydroxypalmitoyl-acyl-carrierprotein- ⇌ H+ + NADPH + 3-oxohexadecanoyl-acp in the cytosol. (3R)-3-Hydroxypalmitoyl-[acyl-carrier-protein]:NADP+ oxidoreductase (EC 2.3.1.85, 2.3.1.86), encoded by BAABZL010000001_1_3649 or BAABZL010000001_1_4392 or BAABZL010000001_1_556 or BAABZL010000001_1_84.
- NADP + D-3-Hydroxyhexanoyl-[acp] ⇌ H+ + NADPH + 3-Oxohexanoyl-[acp] in the cytosol. (3R)-3-Hydroxyhexanoyl-[acyl-carrier-protein]:NADP+ oxidoreductase (EC 2.3.1.85, 2.3.1.86), encoded by BAABZL010000001_1_3649 or BAABZL010000001_1_4392 or BAABZL010000001_1_556 or BAABZL010000001_1_84.
- H+ + NADPH + 3-oxodecanoyl-acp → NADP + (R)-3-Hydroxydecanoyl-[acyl-carrier protein] in the cytosol. (3R)-3-Hydroxydecanoyl-[acyl-carrier-protein]:NADP+ oxidoreductase (EC 2.3.1.85, 2.3.1.86), encoded by BAABZL010000001_1_3649 or BAABZL010000001_1_4392 or BAABZL010000001_1_556 or BAABZL010000001_1_84.
- (R)-3-Hydroxydecanoyl-[acyl-carrier protein] ⇌ H2O + (2E)-Decenoyl-[acp] in the cytosol. (3R)-3-Hydroxybutanoyl-[acyl-carrier-protein] hydro-lyase (EC 2.3.1.85, 2.3.1.86), encoded by BAABZL010000001_1_3649 or BAABZL010000001_1_4392 or BAABZL010000001_1_556 or BAABZL010000001_1_84 or BAABZL010000001_1_87.
- NADP + (R)-3-Hydroxybutanoyl-[acyl-carrier protein] ⇌ H+ + NADPH + Acetoacetyl-ACP in the cytosol. (3R)-3-Hydroxybutanoyl-[acyl-carrier protein]:NADP+ oxidoreductase (EC 2.3.1.85, 2.3.1.86), encoded by BAABZL010000001_1_3649 or BAABZL010000001_1_4392 or BAABZL010000001_1_556 or BAABZL010000001_1_84.
- NADP + D-3-Hydroxydodecanoyl-[acp] ⇌ H+ + NADPH + 3-oxododecanoyl-acp in the cytosol. (3R)-3-Hydroxydodecanoyl-[acyl-carrier-protein]:NADP+ oxidoreductase (EC 2.3.1.85, 2.3.1.86), encoded by BAABZL010000001_1_3649 or BAABZL010000001_1_4392 or BAABZL010000001_1_556 or BAABZL010000001_1_84.
- NADP + (R)-3-Hydroxyoctanoyl-[acyl-carrier protein] ⇌ H+ + NADPH + 3-oxooctanoyl-acp in the cytosol. (3R)-3-Hydroxyoctanoyl-[acyl-carrier-protein]:NADP+ oxidoreductase (EC 2.3.1.85, 2.3.1.86), encoded by BAABZL010000001_1_3649 or BAABZL010000001_1_4392 or BAABZL010000001_1_556 or BAABZL010000001_1_84.
- NADP + HMA ⇌ H+ + NADPH + 3-oxotetradecanoyl-acp in the cytosol. (3R)-3-Hydroxytetradecanoyl-[acyl-carrier-protein]:NADP+ oxidoreductase (EC 2.3.1.85, 2.3.1.86), encoded by BAABZL010000001_1_3649 or BAABZL010000001_1_4392 or BAABZL010000001_1_556 or BAABZL010000001_1_84.
- H+ + NADPH + 4-methyl-3-oxo-hexanoyl-ACP ⇌ NADP + 4-methyl-3-hydroxy-hexanoyl-ACP in the cytosol. 4-methyl-3-oxo-hexanoyl-ACP:NADP+ oxidoreductase (EC 1.1.1.100), encoded by BAABZL010000001_1_84.
- H+ + NADPH + 6-methyl-3-oxo-octanoyl-ACP ⇌ NADP + 6-methyl-3-hydroxy-octanoyl-ACP in the cytosol. 6-methyl-3-oxo-octanoyl-ACP:NADP+ oxidoreductase (EC 1.1.1.100), encoded by BAABZL010000001_1_84.
- H+ + NADPH + 8-methyl-3-oxo-decanoyl-ACP ⇌ NADP + 8-methyl-3-hydroxy-decanoyl-ACP in the cytosol. 8-methyl-3-oxo-decanoyl-ACP:NADP+ oxidoreductase (EC 1.1.1.100), encoded by BAABZL010000001_1_84.
- H+ + NADPH + 10-methyl-3-oxo-dodecanoyl-ACP ⇌ NADP + 10-methyl-3-hydroxy-dodecanoyl-ACP in the cytosol. 10-methyl-3-oxo-dodecanoyl-ACP:NADP+ oxidoreductase (EC 1.1.1.100), encoded by BAABZL010000001_1_84.
- H+ + NADPH + 12-methyl-3-oxo-tetra-decanoyl-ACP ⇌ NADP + 12-methyl-3-hydroxy-tetra-decanoyl-ACP in the cytosol. 12-methyl-3-oxo-tetra-decanoyl-ACP:NADP+ oxidoreductase (EC 1.1.1.100), encoded by BAABZL010000001_1_84.
- H+ + NADPH + 14-methyl-3-oxo-hexa-decanoyl-ACP ⇌ NADP + 14-methyl-3-hydroxy-hexa-decanoyl-ACP in the cytosol. 14-methyl-3-oxo-hexa-decanoyl-ACP:NADP+ oxidoreductase (EC 1.1.1.100), encoded by BAABZL010000001_1_84.
- H+ + NADPH + 5-methyl-3-oxo-hexanoyl-ACP ⇌ NADP + 5-methyl-3-hydroxy-hexanoyl-ACP in the cytosol. 5-methyl-3-oxo-hexanoyl-ACP:NADP+ oxidoreductase (EC 1.1.1.100), encoded by BAABZL010000001_1_84.
- H+ + NADPH + 7-methyl-3-oxo-octanoyl-ACP ⇌ NADP + 7-methyl-3-hydroxy-octanoyl-ACP in the cytosol. 7-methyl-3-oxo-octanoyl-ACP:NADP+ oxidoreductase (EC 1.1.1.100), encoded by BAABZL010000001_1_84.
- H+ + NADPH + 9-methyl-3-oxo-decanoyl-ACP ⇌ NADP + 9-methyl-3-hydroxy-decanoyl-ACP in the cytosol. 9-methyl-3-oxo-decanoyl-ACP:NADP+ oxidoreductase (EC 1.1.1.100), encoded by BAABZL010000001_1_84.
- H+ + NADPH + 11-methyl-3-oxo-dodecanoyl-ACP ⇌ NADP + 11-methyl-3-hydroxy-dodecanoyl-ACP in the cytosol. 11-methyl-3-oxo-dodecanoyl-ACP:NADP+ oxidoreductase (EC 1.1.1.100), encoded by BAABZL010000001_1_84.
- H+ + NADPH + 13-methyl-3-oxo-tetra-decanoyl-ACP ⇌ NADP + 13-methyl-3-hydroxy-tetra-decanoyl-ACP in the cytosol. 13-methyl-3-oxo-tetra-decanoyl-ACP:NADP+ oxidoreductase (EC 1.1.1.100), encoded by BAABZL010000001_1_84.
- H+ + NADPH + 15-methyl-3-oxo-hexa-decanoyl-ACP ⇌ NADP + 15-methyl-3-hydroxy-hexa-decanoyl-ACP in the cytosol. 15-methyl-3-oxo-hexa-decanoyl-ACP:NADP+ oxidoreductase (EC 1.1.1.100), encoded by BAABZL010000001_1_84.
- H+ + NADPH + 4-methyl-3-oxo-pentanoyl-ACP ⇌ NADP + 4-methyl-3-hydroxy-pentanoyl-ACP in the cytosol. 4-methyl-3-oxo-pentanoyl-ACP:NADP+ oxidoreductase (EC 1.1.1.100), encoded by BAABZL010000001_1_84.
- H+ + NADPH + 6-methyl-3-oxo-heptanoyl-ACP ⇌ NADP + 6-methyl-3-hydroxy-heptanoyl-ACP in the cytosol. 6-methyl-3-oxo-heptanoyl-ACP:NADP+ oxidoreductase (EC 1.1.1.100), encoded by BAABZL010000001_1_84.
- H+ + NADPH + 8-methyl-3-oxo-nonanoyl-ACP ⇌ NADP + 8-methyl-3-hydroxy-nonanoyl-ACP in the cytosol. 8-methyl-3-oxo-nonanoyl-ACP:NADP+ oxidoreductase (EC 1.1.1.100), encoded by BAABZL010000001_1_84.
- H+ + NADPH + 10-methyl-3-oxo-undecanoyl-ACP ⇌ NADP + 10-methyl-3-hydroxy-undecanoyl-ACP in the cytosol. 10-methyl-3-oxo-undecanoyl-ACP:NADP+ oxidoreductase (EC 1.1.1.100), encoded by BAABZL010000001_1_84.
- H+ + NADPH + 12-methyl-3-oxo-tridecanoyl-ACP ⇌ NADP + 12-methyl-3-hydroxy-tridecanoyl-ACP in the cytosol. 12-methyl-3-oxo-tridecanoyl-ACP:NADP+ oxidoreductase (EC 1.1.1.100), encoded by BAABZL010000001_1_84.
- H+ + NADPH + 14-methyl-3-oxo-pentadecanoyl-ACP ⇌ NADP + 14-methyl-3-hydroxy-pentadecanoyl-ACP in the cytosol. 14-methyl-3-oxo-pentadecanoyl-ACP:NADP+ oxidoreductase (EC 1.1.1.100), encoded by BAABZL010000001_1_84.
- H+ + NADPH + 3-Oxooctodecanoyl-ACP ⇌ NADP + 3-Hydroxyoctodecanoyl-ACP in the cytosol. 3-Hydroxyoctodecanoyl-ACP:NADP+ oxidoreductase (EC 1.1.1.100), encoded by BAABZL010000001_1_84.
- R-3-hydroxypalmitoyl-acyl-carrierprotein- ⇌ H2O + 2-Hexadecenoyl-[acyl-carrier protein] in the cytosol. (3R)-3-Hydroxypalmitoyl-[acyl-carrier protein] hydro-lyase (EC 4.2.1.59), encoded by BAABZL010000001_1_87.
- H+ + NADPH + 3-oxo-cis-dodec-5-enoyl-[acyl-carrier protein] ⇌ NADP + (R)-3-hydroxy-cis-dodec-5-enoyl-[acyl-carrier protein] in the cytosol. 3-oxoacyl-[acyl-carrier-protein] reductase (n-C12:1) (EC 1.1.1.100), encoded by BAABZL010000001_1_84.
- (R)-3-hydroxy-cis-dodec-5-enoyl-[acyl-carrier protein] → H2O + trans-3-cis-5-dodecenoyl-[acyl-carrier protein] in the cytosol. 3-hydroxyacyl-[acyl-carrier-protein] dehydratase (n-C12:1) (EC 4.2.1.59), encoded by BAABZL010000001_1_87.
- H+ + NADPH + 3-oxo-cis-myristol-7-eoyl-[acyl-carrier protein] ⇌ NADP + (R)-3-hydroxy-cis-myristol-7-eoyl-[acyl-carrier protein] in the cytosol. 3-oxoacyl-[acyl-carrier-protein] reductase (n-C14:1) (EC 1.1.1.100), encoded by BAABZL010000001_1_84.
- (R)-3-hydroxy-cis-myristol-7-eoyl-[acyl-carrier protein] → H2O + trans-3-cis-7-myristoleoyl-[acyl-carrier protein] in the cytosol. 3-hydroxyacyl-[acyl-carrier-protein] dehydratase (n-C14:1) (EC 4.2.1.59), encoded by BAABZL010000001_1_87.
- H+ + NADPH + 3-oxo-cis-palm-9-eoyl-[acyl-carrier protein] ⇌ NADP + (R)-3-hydroxy-cis-palm-9-eoyl-[acyl-carrier protein] in the cytosol. 3-oxoacyl-[acyl-carrier-protein] reductase (n-C16:1) (EC 1.1.1.100), encoded by BAABZL010000001_1_84.
- (R)-3-hydroxy-cis-palm-9-eoyl-[acyl-carrier protein] → H2O + trans-3-cis-9-palmitoleoyl-[acyl-carrier protein] in the cytosol. 3-hydroxyacyl-[acyl-carrier-protein] dehydratase (n-C16:1) (EC 4.2.1.59), encoded by BAABZL010000001_1_87.
- H+ + NADPH + 3-Oxooctadecanoyl-[acyl-carrier protein] ⇌ NADP + R-3-Hydroxyoctadecanoyl-acyl-carrierprotein- in the cytosol. 3-oxoacyl-[acyl-carrier-protein] reductase (n-C18:0) (EC 1.1.1.100), encoded by BAABZL010000001_1_84.
- R-3-Hydroxyoctadecanoyl-acyl-carrierprotein- → H2O + trans-octadec-2-enoyl-[acyl-carrier protein] in the cytosol. 3-hydroxyacyl-[acyl-carrier-protein] dehydratase (n-C18:0) (EC 4.2.1.59), encoded by BAABZL010000001_1_87.
- H+ + NADPH + 3-oxo-cis-vacc-11-enoyl-[acyl-carrier protein] ⇌ NADP + (R)-3-hydroxy-cis-vacc-11-enoyl-[acyl-carrier protein] in the cytosol. 3-oxoacyl-[acyl-carrier-protein] reductase (n-C18:1) (EC 1.1.1.100), encoded by BAABZL010000001_1_84.
- (R)-3-hydroxy-cis-vacc-11-enoyl-[acyl-carrier protein] → H2O + trans-3-cis-11-vacceoyl-[acyl-carrier protein] in the cytosol. 3-hydroxyacyl-[acyl-carrier-protein] dehydratase (n-C18:1) (EC 4.2.1.59), encoded by BAABZL010000001_1_87.

Subsystem: PWY-8427